Carbon fixation pathways in prokaryotes in Bacillus thuringiensis (strain Al Hakam)
Subsystem of Path2Models BMID000000140824, a genome-scale metabolic model of Bacillus thuringiensis (strain Al Hakam). It holds 27 reactions and 59 genes.
The model assigns no subsystems; reactions are grouped by the KEGG pathway of their KEGG reaction, so a group may be only a fragment of its pathway. Arrows are two-way because the pipeline did not curate directions.

1. Succinate:CoA ligase (ADP-forming), EC 6.2.1.4, 6.2.1.5
   ADP + phosphate + succinyl-CoA(5-) <-> CoA + succinate(2-) + ATP  (intracellular)
   Genes: BALH_3466 or BALH_3467

2. Succinate:(acceptor) oxidoreductase, EC 1.3.5.1, 1.3.99.1
   H(+) + succinate(2-) + FAD <-> H(+) + FADH2 + fumarate(2-)  (intracellular)
   Genes: BALH_4100 or BALH_4101 or BALH_4102

3. (S)-malate hydro-lyase (fumarate-forming), EC 4.2.1.2
   H2O + fumarate(2-) <-> (S)-malate  (intracellular)
   Genes: BALH_0422 or BALH_1553

4. (S)-malate:NAD+ oxidoreductase, EC 1.1.1.299, 1.1.1.37, 1.1.1.38
   H(+) + NADH(2-) + oxaloacetate <-> NAD(+) + (S)-malate  (intracellular)
   Genes: BALH_4176

5. succinyl-CoA:malate CoA-transferase, EC 2.8.3.-
   succinyl-CoA(5-) + (S)-malate <-> (S)-malyl-CoA + succinate(2-)  (intracellular)
   Genes: BALH_3466 or BALH_3467

6. (S)-3-Hydroxybutanoyl-CoA:NAD+ oxidoreductase, EC 1.1.1.157, 1.1.1.211, 1.1.1.35
   H(+) + NADH(2-) + acetoacetyl-CoA(4-) <-> (S)-3-hydroxybutanoyl-CoA(4-) + NAD(+)  (intracellular)
   Genes: BALH_4547 or BALH_4842

7. (S)-3-Hydroxybutanoyl-CoA hydro-lyase, EC 4.2.1.-, 4.2.1.116, 4.2.1.17, 4.2.1.55
   H2O + crotonoyl-CoA(4-) <-> (S)-3-hydroxybutanoyl-CoA(4-)  (intracellular)
   Genes: BALH_4108

8. isocitrate hydro-lyase (cis-aconitate-forming), EC 4.2.1.3
   H2O + cis-aconitate(3-) <-> isocitrate(3-)  (intracellular)
   Genes: BALH_3253

9. Isocitrate:NADP+ oxidoreductase (decarboxylating), EC 1.1.1.42
   CO(2) + 2-oxoglutarate + NADPH <-> NADP(+) + isocitrate(3-)  (intracellular)
   Genes: BALH_4177

10. 3-oxopropanoate:NADP+ oxidoreductase (CoA-malonylating), EC 1.2.1.-, 1.2.1.18, 1.2.1.75
   H(+) + malonyl-CoA(5-) + NADPH <-> CoA + 3-oxopropanoate + NADP(+)  (intracellular)
   Genes: BALH_2098 or BALH_2259

11. 5,10-methylenetetrahydrofolate:NADP+ oxidoreductase, EC 1.5.1.5
   (6R)-5,10-methylenetetrahydrofolate + NADP(+) <-> (6R)-5,10-methenyltetrahydrofolate + NADPH  (intracellular)
   Genes: BALH_3789

12. 5,10-Methenyltetrahydrofolate 5-hydrolase (decyclizing), EC 3.5.4.9, 6.3.4.3
   H2O + (6R)-5,10-methenyltetrahydrofolate <-> H(+) + 10-formyltetrahydrofolate(2-)  (intracellular)
   Genes: BALH_3789

13. Formate:tetrahydrofolate ligase (ADP-forming), EC 3.5.4.9, 6.3.4.3
   ATP + formate + (6S)-5,6,7,8-tetrahydrofolate <-> 10-formyltetrahydrofolate(2-) + ADP + phosphate  (intracellular)
   Genes: BALH_1871 or BALH_0291 or BALH_0292

14. formate:NADP+ oxidoreductase, EC 1.2.1.2, 1.2.1.43
   formate + NADP(+) <-> CO(2) + NADPH  (intracellular)
   Genes: BALH_0529 or BALH_3212

15. 2-oxoglutarate:ferredoxin oxidoreductase (decarboxylating), EC 1.2.7.3
   2 H(+) + CO(2) + 2 reduced ferredoxin + succinyl-CoA(5-) <-> CoA + 2 oxidized ferredoxin + 2-oxoglutarate  (intracellular)
   Genes: BALH_3401 or BALH_3402 or BALH_1112 or BALH_1113 or BALH_2491 or BALH_3592 or BALH_3773

16. pyruvate:ferredoxin 2-oxidoreductase (CoA-acetylating), EC 1.2.7.-, 1.2.7.1
   H(+) + CO(2) + reduced ferredoxin + acetyl-CoA(4-) <-> CoA + oxidized ferredoxin + pyruvate  (intracellular)
   Genes: BALH_0446 or BALH_2491 or BALH_2492 or BALH_2493 or BALH_2494 or BALH_3592 or BALH_3593 or BALH_3594 or BALH_3595 or BALH_3773

17. Pyruvate:carbon-dioxide ligase (ADP-forming), EC 6.4.1.1
   pyruvate + ATP + bicarbonate <-> H(+) + oxaloacetate + ADP + phosphate  (intracellular)
   Genes: BALH_3575

18. acetyl-CoA:oxaloacetate C-acetyltransferase [(pro-S)-carboxymethyl-forming, ADP-phosphorylating], EC 2.3.3.8, 4.1.3.6
   CoA + citrate + ATP <-> acetyl-CoA(4-) + oxaloacetate + ADP + phosphate  (intracellular)
   Genes: BALH_2093 or BALH_4178

19. Acetate:CoA ligase (AMP-forming), EC 6.2.1.1
   diphosphate(3-) + AMP + acetyl-CoA(4-) <-> CoA + acetate + ATP  (intracellular)
   Genes: BALH_2294 or BALH_4223 or BALH_4242

20. ATP:acetate phosphotransferase, EC 2.7.2.1, 2.7.2.15
   acetyl phosphate(2-) + ADP <-> acetate + ATP  (intracellular)
   Genes: BALH_4215

21. Acetyl-CoA:acetyl-CoA C-acetyltransferase, EC 2.3.1.16, 2.3.1.9
   CoA + acetoacetyl-CoA(4-) <-> 2 acetyl-CoA(4-)  (intracellular)
   Genes: BALH_3262 or BALH_3642 or BALH_4843

22. acetyl-CoA:phosphate acetyltransferase, EC 2.3.1.8
   CoA + acetyl phosphate(2-) <-> acetyl-CoA(4-) + phosphate  (intracellular)
   Genes: BALH_1708 or BALH_4886

23. Acetyl-CoA:carbon-dioxide ligase (ADP-forming), EC 6.4.1.2
   H(+) + malonyl-CoA(5-) + ADP + phosphate <-> acetyl-CoA(4-) + ATP + bicarbonate  (intracellular)
   Genes: BALH_2289 or BALH_2290 or BALH_3792 or BALH_3793 or BALH_4183 or BALH_4184

24. phosphate:oxaloacetate carboxy-lyase (adding phosphate;phosphoenolpyruvate-forming), EC 4.1.1.31
   H(+) + oxaloacetate + phosphate <-> CO(2) + H2O + phosphoenolpyruvate  (intracellular)
   Genes: BALH_4341

25. ATP:pyruvate,water phosphotransferase, EC 2.7.9.2
   H2O + pyruvate + ATP <-> 2 H(+) + AMP + phosphoenolpyruvate + phosphate  (intracellular)
   Genes: BALH_2779 or BALH_2780 or BALH_3005 or BALH_4181

26. citrate hydro-lyase (cis-aconitate-forming), EC 4.2.1.3, 4.2.1.4
   H2O + cis-aconitate(3-) <-> citrate  (intracellular)
   Genes: BALH_3253

27. Methylmalonyl-CoA epimerase, EC 5.1.99.1
   (R)-methylmalonyl-CoA(5-) <-> (S)-methylmalonyl-CoA(5-)  (intracellular)
   Genes: BALH_1691